Ubiquinone and other terpenoid-quinone biosynthesis in Penicillium chrysogenum
Subsystem of Penicillium chrysogenum genome-scale model (SysBioChalmers/RAVEN), a genome-scale metabolic model of Penicillium chrysogenum. It holds 9 reactions.

1. chorismate pyruvate-lyase (4-hydroxybenzoate-forming), EC 4.1.3.40
   chorismate → 4-hydroxybenzoate + pyruvate  (cytosol)

2. polyisopentenylpyrolinate:4-hydroxybenzoate nonaprenyltransferase, EC 2.5.1.39
   4-hydroxybenzoate + all-trans-polyprenyl diphosphate → 4-hydroxy-3-polyprenylbenzoate + diphosphate  (cytosol)

3. uncharacterized enzyme
   4-hydroxy-3-polyprenylbenzoate + O2 → 3-polyprenyl-4,5-dihydroxybenzoate  (cytosol)

4. S-adenosyl-L-methionine:3-polyprenyl-4,5-dihydroxylate 5-O-methyltransferase, EC 2.1.1.114
   3-polyprenyl-4,5-dihydroxybenzoate + S-adenosyl-L-methionine → 3-polyprenyl-4-hydroxy-5-methoxybenzoate + S-adenosyl-L-homocysteine  (cytosol)

5. 3-polyprenyl-4-hydroxy-5-methoxybenzoate carboxy-lyase (2-polyprenyl-6-methoxyphenol-forming), EC 4.1.1.-
   3-polyprenyl-4-hydroxy-5-methoxybenzoate → 2-polyprenyl-6-methoxyphenol + CO2  (cytosol)

6. 2-octaprenyl-6-methoxyphenol hydroxylase, EC 1.14.13.-
   2-polyprenyl-6-methoxyphenol + O2 → 2-polyprenyl-6-methoxy-1,4-benzoquinone + H2O  (cytosol)

7. ubiquinone biosynthesis methyltransferase, EC 2.1.1.201
   2-polyprenyl-6-methoxy-1,4-benzoquinone + S-adenosyl-L-methionine → 2-polyprenyl-3-methyl-6-methoxy-1,4-benzoquinone + S-adenosyl-L-homocysteine  (cytosol)

8. 2-octaprenyl-3-methyl-6-methoxy-1,4-benzoquinol hydroxylase, EC 1.14.13.-
   2-polyprenyl-3-methyl-6-methoxy-1,4-benzoquinone + NADPH + O2 → 2-polyprenyl-3-methyl-5-hydroxy-6-methoxy-1,4-benzoquinone + H2O + NADP(+)  (cytosol)

9. hexaprenyldihydroxybenzoate methyltransferase, EC 2.1.1.114
   2-polyprenyl-3-methyl-5-hydroxy-6-methoxy-1,4-benzoquinone + S-adenosyl-L-methionine → S-adenosyl-L-homocysteine + ubiquinone  (cytosol)